Path2Models BMID000000142266: Biosynthesis of ansamycins
Organism: Halothece sp. (strain PCC 7418)
1 reaction and 1 gene.
The model assigns no subsystems; reactions are grouped by the KEGG pathway of their KEGG reaction, so a group may be only a fragment of its pathway. Arrows are two-way because the pipeline did not curate directions.

1. sedoheptulose-7-phosphate:D-glyceraldehyde-3-phosphate glycolaldehydetransferase, EC 2.2.1.-, 2.2.1.1
   sedoheptulose 7-phosphate(2-) + 1-deoxy-1-imino-D-erythrose 4-phosphate <-> 3-amino-3-deoxy-D-fructose 6-phosphate + D-ribose 5-phosphate  (intracellular)
   Genes: PCC7418_0525